Nicotinate and nicotinamide metabolism in Gardnerella vaginalis
Subsystem of 2702.512 (emmamglass/bacterialvaginosis_interactions), a genome-scale metabolic model of Gardnerella vaginalis. It holds 12 reactions and 11 genes.
The model file names no subsystems; reactions are grouped by the subsystem or pathway that their identifiers have in BiGG, VMH, KEGG or MetaCyc, so a group may be only a fragment of its pathway.
Identifiers like poc:NCTC13071_01717 are KEGG genes, often of other species, which seem to stand in for this genome's matching genes.

1. NAD diphosphatase (rxn38181_c), EC 3.6.1.22, 3.6.1.9
   H2O + NAD → AMP + 2 H+ + Nicotinamide ribonucleotide  (cytosol)
   Genes: poc:NCTC13071_01717

2. Atp:Nicotinamide-Nucleotide Adenylyltransferase, Nucleus (rxn35311_c), EC 2.7.7.1, 2.7.7.18
   Nicotinamide ribonucleotide + ATP ⇌ NAD + PPi  (cytosol)
   Genes: gva:HMPREF0424_1016 or mul:MUL_3692

3. Nicotinamide-D-ribonucleotide amidohydrolase (rxn01669_c), EC 3.5.1.42
   H2O + Nicotinamide ribonucleotide ⇌ NH3 + Nicotinate ribonucleotide  (cytosol)
   Genes: gva:HMPREF0424_1022

4. Nicotinate Phosphoribosyltransferase (rxn31946_c), EC 2.4.2.11
   Nicotinate ribonucleotide + PPi ⇌ Niacin + PRPP  (cytosol)
   Genes: gva:HMPREF0424_0330 or aaxa:NCTC10138_01451

5. Nicotinamidase (rxn38280_c), EC 3.5.1.19, 3.5.1.4
   H2O + Nicotinamide ⇌ NH3 + Niacin  (cytosol)
   Genes: tep:TepRe1_1603

6. Atp:Nicotinamide-Nucleotide Adenylyltransferase, Nucleus (rxn35310_c), EC 2.7.7.1, 2.7.7.18
   ATP + Nicotinate ribonucleotide → PPi + Deamido-NAD  (cytosol)
   Genes: gva:HMPREF0424_1016 or mul:MUL_3692

7. Nad(+) Synthase (Glutamine-Hydrolysing) (rxn33083_c), EC 6.3.5.1
   L-Glutamine + Deamido-NAD + H2O + ATP → L-Glutamate + NAD + PPi + AMP + 2 H+  (cytosol)
   Genes: gva:HMPREF0424_0887

8. Deamino-NAD+ nucleotidohydrolase (rxn02154_c), EC 3.6.1.22, 3.6.1.9
   H2O + Deamido-NAD ⇌ AMP + 2 H+ + Nicotinate ribonucleotide  (cytosol)
   Genes: poc:NCTC13071_01717

9. Nicotinate D-ribonucleotide phosphohydrolase (rxn02400_c), EC 3.1.3.5
   H2O + Nicotinate ribonucleotide → Nicotinate D-ribonucleoside + Phosphate  (cytosol)
   Genes: bana:BARAN1_0251

10. Nicotinamide ribonucleotide phosphohydrolase (rxn30860_c), EC 3.1.3.5
   H2O + Nicotinamide ribonucleotide ⇌ Phosphate + N-Ribosylnicotinamide  (cytosol)
   Genes: bana:BARAN1_0251

11. N-ribosylnicotinamide ribohydrolase (rxn15165_c), EC 3.2.2.-, 3.2.2.1
   N-Ribosylnicotinamide + H2O → Nicotinamide + beta-D-Ribofuranose + H+  (cytosol)
   Genes: gvg:HMPREF0421_21146

12. Rxnbwi-19.X (rxn38696_c), EC 2.7.1.23
   ATP + NAD ⇌ NADP + ADP + H+  (cytosol)
   Genes: gva:HMPREF0424_0680